Xylose Metabolism in Saccharomyces cerevisiae S288C
Subsystem of iMM904 (hongzhonglu/Unified_Yeast_GEMs_Database), a genome-scale metabolic model of Saccharomyces cerevisiae S288C. It holds 3 reactions and 3 genes.

reaction | equation | compartment | EC | gene rule | PMID
xylose reductase | H + Nicotinamide adenine dinucleotide phosphate reduced + D Xylose -> NADP+ + Xylitol | cytosol | 1.1.1.21 | GRE3 | -
xylitol dehydrogenase D xyulose forming | NAD+ + Xylitol -> H + Nicotinamide adenine dinucleotide reduced + D Xylulose | cytosol | 1.1.1.9 | XYL2 | -
xylulokinase | ATP + D Xylulose -> ADP + H + D Xylulose 5 phosphate | cytosol | 2.7.1.17 | XKS1 | -

Genes: XKS1, GRE3, XYL2